Cardiolipin Biosynthesis CL(14:0/22:6(4Z,7Z,10Z,13Z,16Z,19Z)/20:4(5Z,8Z,11Z,14Z)/18:2(9Z,12Z)) (SMP0299490)

Organism: Mus musculus
Category: Metabolite Pathway / Metabolic

Description:
Cardiolipin (CL) is an important component of the inner mitochondrial membrane where it constitutes about 20% of the total lipid composition. It is essential for the optimal function of numerous enzymes that are involved in mitochondrial energy metabolism (Wikipedia). Cardiolipin biosynthesis occurs mainly in the mitochondria, but there also exists an alternative synthesis route for CDP-diacylglycerol that takes place in the endoplasmic reticulum. This second route may supplement this pathway. All membrane-localized enzymes are coloured dark green in the image. First, dihydroxyacetone phosphate (or glycerone phosphate) from glycolysis is used by the cytosolic enzyme glycerol-3-phosphate dehydrogenase [NAD(+)] to synthesize sn-glycerol 3-phosphate. Second, the mitochondrial outer membrane enzyme glycerol-3-phosphate acyltransferase esterifies an acyl-group to the sn-1 position of sn-glycerol 3-phosphate to form 1-acyl-sn-glycerol 3-phosphate (lysophosphatidic acid or LPA). Third, the enzyme 1-acyl-sn-glycerol-3-phosphate acyltransferase converts LPA into phosphatidic acid (PA or 1,2-diacyl-sn-glycerol 3-phosphate) by esterifying an acyl-group to the sn-2 position of the glycerol backbone. PA is then transferred to the inner mitochondrial membrane to continue cardiolipin synthesis. Fourth, magnesium-dependent phosphatidate cytidylyltransferase catalyzes the conversion of PA into CDP-diacylglycerol. Fifth, CDP-diacylglycerol--glycerol-3-phosphate 3-phosphatidyltransferase synthesizes phosphatidylglycerophosphate (PGP). Sixth, phosphatidylglycerophosphatase and protein-tyrosine phosphatase dephosphorylates PGP to form phosphatidylglycerol (PG). Last, cardiolipin synthase catalyzes the synthesis of cardiolipin by transferring a phosphatidyl group from a second CDP-diacylglycerol to PG. It requires a divalent metal cation cofactor.

Reactions among these elements:
1. Dihydroxyacetone phosphate + NADH => Glycerol 3-phosphate + NAD; catalysed by Glycerol-3-phosphate dehydrogenase [NAD(+)], cytoplasmic (Gpd1)
2. CDP-DG(14:0/18:1(9Z)) + Glycerol 3-phosphate => PGP(14:0/18:1(9Z)) + Cytidine monophosphate; catalysed by CDP-diacylglycerol--glycerol-3-phosphate 3-phosphatidyltransferase, mitochondrial
3. Tetradecanoyl-CoA  + Glycerol 3-phosphate => Coenzyme A + LysoPA(14:0/0:0); catalysed by Glycerol-3-phosphate acyltransferase (Gpam), glycerol-3-phosphate acyltransferase
4. LysoPA(14:0/0:0) + Oleoyl-CoA => Coenzyme A + PA(14:0/18:1(9Z)); catalysed by 1-Acyl-sn-glycerol-3-phosphate acyltransferase epsilon

Proteins:
Glycerol-3-phosphate dehydrogenase [NAD(+)], cytoplasmic (Gpd1, P13707); Glycerol-3-phosphate dehydrogenase [NAD(+)], cytoplasmic (Gpd1, Q5DTS5); 1-Acyl-sn-glycerol-3-phosphate acyltransferase epsilon (Agpat5, Q9D1E8); 1-acyl-sn-glycerol-3-phosphate acyltransferase epsilon (Agpat5, Q8CGN6); Phosphatidate cytidylyltransferase 2 (Cds2, Q99L43); Phosphatidate cytidylyltransferase 2 (Cds2, Q6NSU1); CDP-diacylglycerol--glycerol-3-phosphate 3-phosphatidyltransferase, mitochondrial (Pgs1, Q8BHF7); CDP-diacylglycerol--glycerol-3-phosphate 3-phosphatidyltransferase, mitochondrial (Pgs1, Q8R4R7); Phosphatidylglycerophosphatase and protein-tyrosine phosphatase 1 (Ptpmt1, Q66GT5); Phosphatidylglycerophosphatase and protein-tyrosine phosphatase 1 (Ptpmt1, Q9D622); Glycerol-3-phosphate acyltransferase; Cardiolipin synthase

Genes in the diagram:
Gpam, Crls1

Metabolites:
CDP-DG(14:0/18:1(9Z)); Coenzyme A; Cytidine monophosphate; Cytidine triphosphate; Dihydroxyacetone phosphate; Glycerol 3-phosphate; Hydrogen Ion; LysoPA(14:0/0:0); NAD; NADH; Oleoyl-CoA; PA(14:0/18:1(9Z)); PG(16:0/16:0); PGP(14:0/18:1(9Z)); Phosphate; Pyrophosphate; Tetradecanoyl-CoA ; Water

References:
PMID 3027100, PMID 3755721, PMID 3015943, PMID 1721057, PMID 16682971, PMID 16141072